Cardiolipin Biosynthesis CL(a-13:0/i-24:0/i-22:0/a-25:0) (SMP0049092, PW050000)

Organism: Homo sapiens
Category: Disease

Description:
Cardiolipin (CL) is an important component of the inner mitochondrial membrane where it constitutes about 20% of the total lipid composition. It is essential for the optimal function of numerous enzymes that are involved in mitochondrial energy metabolism. (Wikipedia) Cardiolipin biosynthesis occurs mainly in the mitochondria, but there also exists an alternative synthesis route for CDP-diacylglycerol that takes place in the endoplasmic reticulum. This second route may supplement this pathway. All membrane-localized enzymes are coloured dark green in the image. First, dihydroxyacetone phosphate (or glycerone phosphate) from glycolysis is used by the cytosolic enzyme glycerol-3-phosphate dehydrogenase [NAD(+)] to synthesize sn-glycerol 3-phosphate. Second, the mitochondrial outer membrane enzyme glycerol-3-phosphate acyltransferase esterifies an acyl-group to the sn-1 position of sn-glycerol 3-phosphate to form 1-acyl-sn-glycerol 3-phosphate (lysophosphatidic acid or LPA). Third, the enzyme 1-acyl-sn-glycerol-3-phosphate acyltransferase converts LPA into phosphatidic acid (PA or 1,2-diacyl-sn-glycerol 3-phosphate) by esterifying an acyl-group to the sn-2 position of the glycerol backbone. PA is then transferred to the inner mitochondrial membrane to continue cardiolipin synthesis. Fourth, magnesium-dependent phosphatidate cytidylyltransferase catalyzes the conversion of PA into CDP-diacylglycerol. Fifth, CDP-diacylglycerol--glycerol-3-phosphate 3-phosphatidyltransferase synthesizes phosphatidylglycerophosphate (PGP). Sixth, phosphatidylglycerophosphatase and protein-tyrosine phosphatase dephosphorylates PGP to form phosphatidylglycerol (PG). Last, cardiolipin synthase catalyzes the synthesis of cardiolipin by transferring a phosphatidyl group from a second CDP-diacylglycerol to PG. It requires a divalent metal cation cofactor. Newly synthesized cardiolipins undergo remodeling, a process carried out by the enzyme tafazzin. A mutated tafazzin gene disrupts this post-synthetic remodeling and causes Barth syndrome (BTHS), an X-linked human disease (PMID: 16973164). BTHS patients seem to lack acyl specificity and consequently, many potential cardiolipin species can exist (PMID: 16226238).

Reactions and transport:
1. NADH + Dihydroxyacetone phosphate + Hydrogen Ion => NAD + Glycerol 3-phosphate; catalyst: Glycerol-3-phosphate dehydrogenase [NAD(+)], cytoplasmic (GPD1)
2. Anteisotridecanoyl-CoA + Glycerol 3-phosphate => Coenzyme A + LPA(a-13:0/0:0); catalyst: Glycerol-3-phosphate acyltransferase 1, mitochondrial (GPAM)
3. Isotetracosanoyl-CoA + LPA(a-13:0/0:0) => Coenzyme A + PA(a-13:0/i-24:0); catalyst: 1-acyl-sn-glycerol-3-phosphate acyltransferase epsilon (AGPAT5)
4. PA(a-13:0/i-24:0) + Cytidine triphosphate => CDP-DG(a-13:0/i-24:0) + Pyrophosphate; catalyst: Phosphatidate cytidylyltransferase 2 (CDS2); EC 2.7.7.41
5. CDP-DG(a-13:0/i-24:0) + Glycerol 3-phosphate => Cytidine monophosphate + PGP(a-13:0/i-24:0); catalyst: CDP-diacylglycerol--glycerol-3-phosphate 3-phosphatidyltransferase, mitochondrial (PGS1); EC 2.7.8.5
6. Water + PGP(a-13:0/i-24:0) => PG(a-13:0/i-24:0) + Phosphate; catalyst: Phosphatidylglycerophosphatase and protein-tyrosine phosphatase 1 (PTPMT1)
7. PG(a-13:0/i-24:0) + CDP-DG(i-22:0/a-25:0) => Cytidine monophosphate + CL(a-13:0/i-24:0/i-22:0/a-25:0); catalyst: Cardiolipin synthase (CRLS1)

Linked pathways:
Glycolysis via Dihydroxyacetone phosphate

Proteins:
Phosphatidate cytidylyltransferase 2 (CDS2, O95674); Cardiolipin synthase (CRLS1, Q9UJA2); CDP-diacylglycerol--glycerol-3-phosphate 3-phosphatidyltransferase, mitochondrial (PGS1, Q32NB8); Glycerol-3-phosphate acyltransferase 1, mitochondrial (GPAM, Q9HCL2); Glycerol-3-phosphate dehydrogenase [NAD(+)], cytoplasmic (GPD1, P21695); Phosphatidylglycerophosphatase and protein-tyrosine phosphatase 1 (PTPMT1, Q8WUK0); 1-acyl-sn-glycerol-3-phosphate acyltransferase epsilon (AGPAT5, Q9NUQ2)

Metabolites:
Anteisotridecanoyl-CoA; CDP-DG(a-13:0/i-24:0); CDP-DG(i-22:0/a-25:0); CL(a-13:0/i-24:0/i-22:0/a-25:0); Coenzyme A; Cytidine monophosphate; Cytidine triphosphate; Dihydroxyacetone phosphate; Glycerol 3-phosphate; Hydrogen Ion; Isotetracosanoyl-CoA; LPA(a-13:0/0:0); NAD; NADH; PA(a-13:0/i-24:0); PG(a-13:0/i-24:0); PGP(a-13:0/i-24:0); Phosphate; Pyrophosphate; Water

References:
PMID 16678169, PMID 21173190, PMID 22409430, PMID 18238778, PMID 16460752, PMID 24549054, PMID 7772607, PMID 14702039, PMID 17974005